Isoquinoline alkaloid biosynthesis in Bacillus cereus BAG3X2 2
Subsystem of AGORA2 Bacillus cereus BAG3X2 2, a genome-scale metabolic model of Bacillus cereus BAG3X2 2, version 2.01. It holds 3 reactions and 4 genes.

- S-Adenosyl-L-methionine + Phospholipid olefinic fatty acid ⇌ S-Adenosyl-L-homocysteine + H+ + Phospholipid methylene fatty acid in the cytosol. S-Adenosyl-L-methionine:unsaturated-phospholipid methyltransferase, encoded by IE5_RS07355 or WP_001187674.1.
- Avermectin B2a aglycone + S-Adenosyl-L-methionine ⇌ S-Adenosyl-L-homocysteine + Avermectin A2a aglycone + H+ in the cytosol. S-Adenosyl-L-methionine: Avermectin B2a aglycone methyltransferase, encoded by WP_000444386.1 or IE5_RS05830.
- S-Adenosyl-L-methionine + Epinorgalanthamine ⇌ S-Adenosyl-L-homocysteine + Galanthamine + H+ in the cytosol. S-adenosyl-L-homocysteine:Norgalanthamine N-methyltransferase, encoded by IE5_RS05830 or WP_000444386.1.

Genes: IE5_RS07355, WP_001187674.1, WP_000444386.1, IE5_RS05830